# Cardiolipin Biosynthesis CL(16:0/16:1(9Z)/18:2(9Z,12Z)/20:5(5Z,8Z,11Z,14Z,17Z)) (SMP0083516, PW084534)

Organism: Caenorhabditis elegans
Category: Metabolic

## Description
Cardiolipin (CL) is an important component of the inner mitochondrial membrane where it constitutes about 20% of the total lipid composition. It is essential for the optimal function of numerous enzymes that are involved in mitochondrial energy metabolism (Wikipedia). Cardiolipin biosynthesis occurs mainly in the mitochondria, but there also exists an alternative synthesis route for CDP-diacylglycerol that takes place in the endoplasmic reticulum. This second route may supplement this pathway. All membrane-localized enzymes are coloured dark green in the image. First, dihydroxyacetone phosphate (or glycerone phosphate) from glycolysis is used by the cytosolic enzyme glycerol-3-phosphate dehydrogenase [NAD(+)] to synthesize sn-glycerol 3-phosphate. Second, the mitochondrial outer membrane enzyme glycerol-3-phosphate acyltransferase esterifies an acyl-group to the sn-1 position of sn-glycerol 3-phosphate to form 1-acyl-sn-glycerol 3-phosphate (lysophosphatidic acid or LPA). Third, the enzyme 1-acyl-sn-glycerol-3-phosphate acyltransferase converts LPA into phosphatidic acid (PA or 1,2-diacyl-sn-glycerol 3-phosphate) by esterifying an acyl-group to the sn-2 position of the glycerol backbone. PA is then transferred to the inner mitochondrial membrane to continue cardiolipin synthesis. Fourth, magnesium-dependent phosphatidate cytidylyltransferase catalyzes the conversion of PA into CDP-diacylglycerol. Fifth, CDP-diacylglycerol--glycerol-3-phosphate 3-phosphatidyltransferase synthesizes phosphatidylglycerophosphate (PGP). Sixth, phosphatidylglycerophosphatase and protein-tyrosine phosphatase dephosphorylates PGP to form phosphatidylglycerol (PG). Last, cardiolipin synthase catalyzes the synthesis of cardiolipin by transferring a phosphatidyl group from a second CDP-diacylglycerol to PG.

## Reactions
1. NADH + Dihydroxyacetone phosphate + Hydrogen Ion => NAD + Glycerol 3-phosphate; enzyme: Glycerol-3-phosphate dehydrogenase [NAD(+)], cytoplasmic (gpdh-2)
2. Palmityl-CoA + Glycerol 3-phosphate => Coenzyme A + LPA(16:0/0:0); enzyme: Probable glycerol-3-phosphate acyltransferase, mitochondrial (acl-6)
3. LPA(16:0/0:0) + Palmitoleyl-CoA => Coenzyme A + PA(16:0/16:1(9Z)); enzyme: Putative 1-acyl-sn-glycerol-3-phosphate acyltransferase acl-1 (acl-1)
4. Transport: PA(16:0/16:1(9Z)) [Mitochondrial Outer Membrane] => PA(16:0/16:1(9Z)) [Mitochondrial Inner Membrane]
5. Cytidine triphosphate + PA(16:0/16:1(9Z)) => CDP-DG(16:0/16:1(9Z)) + Pyrophosphate; enzyme: Phosphatidate cytidylyltransferase (cdgs-1); EC 2.7.7.41
6. CDP-DG(16:0/16:1(9Z)) + Glycerol 3-phosphate => PGP(16:0/16:1(9Z)) + Cytidine monophosphate; enzyme: CDP-diacylglycerol--glycerol-3-phosphate 3-phosphatidyltransferase (pgs-1); EC 2.7.8.5
7. PGP(16:0/16:1(9Z)) + Water => PG(16:0/16:1(9Z)) + Phosphate; enzyme: Uncharacterized protein (F13D11.3)
8. PG(16:0/16:1(9Z)) + CDP-DG(18:2(9Z,12Z)/20:5(5Z,8Z,11Z,14Z,17Z)) => Cytidine monophosphate + CL(16:0/16:1(9Z)/18:2(9Z,12Z)/20:5(5Z,8Z,11Z,14Z,17Z)); enzyme: Probable cardiolipin synthase (CMP-forming) (crls-1)

## Linked pathways
Glycolysis via Dihydroxyacetone phosphate

## Proteins
Probable glycerol-3-phosphate dehydrogenase 2 (gpdh-2, P34517); Probable cardiolipin synthase (CMP-forming) (crls-1, O01916); Uncharacterized protein (F13D11.3, Q19388); CDP-diacylglycerol--glycerol-3-phosphate 3-phosphatidyltransferase (pgs-1, Q9BL79); Phosphatidate cytidylyltransferase (cdgs-1, P53439); Putative 1-acyl-sn-glycerol-3-phosphate acyltransferase acl-1 (acl-1, Q93841); Probable glycerol-3-phosphate acyltransferase, mitochondrial (acl-6, Q22949)

## Metabolites
CDP-DG(16:0/16:1(9Z)); CDP-DG(18:2(9Z,12Z)/20:5(5Z,8Z,11Z,14Z,17Z)); CL(16:0/16:1(9Z)/18:2(9Z,12Z)/20:5(5Z,8Z,11Z,14Z,17Z)); Coenzyme A; Cytidine monophosphate; Cytidine triphosphate; Dihydroxyacetone phosphate; Glycerol 3-phosphate; Hydrogen Ion; LPA(16:0/0:0); NAD; NADH; PA(16:0/16:1(9Z)); PG(16:0/16:1(9Z)); PGP(16:0/16:1(9Z)); Palmitoleyl-CoA; Palmityl-CoA; Phosphate; Pyrophosphate; Water